Starch and sucrose metabolism in Bifidobacterium pullorum DSM 20433
Subsystem of AGORA2 Bifidobacterium pullorum DSM 20433, a genome-scale metabolic model of Bifidobacterium pullorum DSM 20433, version 2.01. It holds 20 reactions and 15 genes.

reaction | equation | compartment | EC | gene rule | PMID
1,4-beta-D-Glucan glucohydrolase | cellobiose + H2O -> 2 D-glucose | cytosol | 3.2.1.21 | OU11_RS06815 or OU11_RS07585 or OU11_RS04780 or OU11_RS06805 | -
beta-glucosidase (methyl-alpha-D-glucoside) | H2O + alpha-Methyl-D-glucoside <-> D-glucose + methanol | cytosol | 3.2.1.21 | OU11_RS06805 or OU11_RS04780 or OU11_RS07585 or OU11_RS06815 | -
beta-glucosidase | H2O + beta-Methylglucoside <-> D-glucose + methanol | cytosol | 3.2.1.21 | OU11_RS06805 or OU11_RS04780 or OU11_RS07585 or OU11_RS06815 | -
Maltodextrin glucosidase (dextrin) | Dextrin + 5 H2O -> 6 D-glucose | cytosol | 3.2.1.20 | OU11_RS06640 | -
beta-fructofuranosidase | H2O + Sucrose 6-phosphate -> D-Fructose + D-Glucose 6-phosphate | cytosol | 3.2.1.26 | OU11_RS04585 | -
glycogen phosphorylase | Glycogen + phosphate -> D-Glucose 1-phosphate | cytosol | - | OU11_RS06615 | -
Isomaltose 6-alpha-D-glucanohydrolase | H2O + Isomaltose, Brachiose -> 2 D-glucose | cytosol | 3.2.1.10 | OU11_RS06640 | -
maltose trehalose isomerase | Trehalose <-> Maltose | cytosol | 5.4.99.16 | OU11_RS03480 | -
Amylomaltase (maltotriose) | Maltose + maltotriose -> D-glucose + Maltotetraose | cytosol | 2.4.1.25 | OU11_RS03450 or OU11_RS05930 | -
Amylomaltase (maltotetraose) | Maltose + Maltotetraose -> D-glucose + maltopentaose | cytosol | 2.4.1.25 | OU11_RS03450 or OU11_RS05930 | -
Amylomaltase (maltopentaose) | Maltose + maltopentaose -> D-glucose + Maltohexaose | cytosol | 2.4.1.25 | OU11_RS03450 or OU11_RS05930 | -
Amylomaltase (maltohexaose) | Maltose + Maltohexaose -> D-glucose + maltoheptaose | cytosol | 2.4.1.25 | OU11_RS05930 or OU11_RS03450 | -
Maltodextrin glucosidase (maltoheptaose) | H2O + maltoheptaose -> D-glucose + Maltohexaose | cytosol | 3.2.1.1 | OU11_RS06640 | -
Maltodextrin glucosidase (maltohexaose) | H2O + Maltohexaose -> D-glucose + maltopentaose | cytosol | 3.2.1.1 | OU11_RS06640 | -
Maltodextrin glucosidase (maltopentaose) | H2O + maltopentaose -> D-glucose + Maltotetraose | cytosol | 3.2.1.1 | OU11_RS06640 | -
Maltodextrin glucosidase (maltotetraose) | H2O + Maltotetraose -> D-glucose + maltotriose | cytosol | 3.2.1.1 | OU11_RS06640 | -
Maltodextrin Glucosidase (Maltotriose) | H2O + maltotriose -> D-glucose + Maltose | cytosol | 3.2.1.20 | OU11_RS06640 | -
Alpha-Glucosidase | H2O + Maltose -> 2 D-glucose | cytosol | 3.2.1.20 | OU11_RS06640 or (OU11_RS07310 or OU11_RS03445) or OU11_RS03420 | -
maltose O-acetyltransferase | Acetyl-CoA + Maltose <-> Acetyl-maltose + CoA | cytosol | 2.3.1.79 | OU11_RS07940 or OU11_RS02195 | -
Alpha, Alpha-Trehalase | H2O + Trehalose -> 2 D-glucose | cytosol | 3.2.1.28 | - | -

Genes: OU11_RS03450, OU11_RS05930, OU11_RS06815, OU11_RS07585, OU11_RS04780, OU11_RS06805, OU11_RS06640, OU11_RS04585, OU11_RS06615, OU11_RS07310, OU11_RS03445, OU11_RS03420, OU11_RS07940, OU11_RS02195, OU11_RS03480